Fatty acid synthesis in Escherichia coli MP021561 2
Subsystem of AGORA2 Escherichia coli MP021561 2, a genome-scale metabolic model of Escherichia coli MP021561 2, version 2.01. It holds 133 reactions and 13 genes.

1. 10-methyl-trans-undec-2-enoyl-ACPNAD+ oxidoreductase (A-specific) (EAR10M11x), EC 1.3.1.9
   10-methyl-trans-undec-2-enoyl-ACP + H+ + NADH => 10-methyl-undecanoyl-ACP + NAD+  (cytosol)
   Genes: ECMP0215612_RS09275

2. 10-methyl-undecanoyl-ACPmalonyl-[acyl-carrier-protein] C-acyltransferase (decarboxylating) (3OAS10M11), EC 2.3.1.41
   10-methyl-undecanoyl-ACP + H+ + Malonyl-[acyl-carrier protein] => 12-methyl-3-oxo-tridecanoyl-ACP + acyl carrier protein + CO2  (cytosol)
   Genes: ECMP0215612_RS08315 and ECMP0215612_RS08335

3. 12-methyl-3-oxo-tridecanoyl-ACPNADP+ oxidoreductase (3OAR12M13), EC 1.1.1.100
   12-methyl-3-oxo-tridecanoyl-ACP + H+ + NADPH <=> 12-methyl-3-hydroxy-tridecanoyl-ACP + NADP+  (cytosol)
   Genes: ECMP0215612_RS01060 or ECMP0215612_RS08325

4. Fatty-acyl-ACP synthase (n-C14:0ACP), reversed (FAS140ACPrev)
   acyl carrier protein + CO2 + H2O + Myristoyl-ACP (n-C14:0ACP) + 2 NADP+ => Dodecanoyl-ACP (n-C12:0ACP) + 3 H+ + Malonyl-[acyl-carrier protein] + 2 NADPH  (cytosol)

5. 3-oxoacyl-[acyl-carrier-protein] synthase (n-C14:0) (3OAS140), EC 2.3.1.41
   Dodecanoyl-ACP (n-C12:0ACP) + H+ + Malonyl-[acyl-carrier protein] => 3-Oxotetradecanoyl-[acyl-carrier protein] + acyl carrier protein + CO2  (cytosol)
   Genes: (ECMP0215612_RS08335 and ECMP0215612_RS08315) or ECMP0215612_RS14915

6. 3-oxoacyl-[acyl-carrier-protein] reductase (n-C14:0) (3OAR140), EC 1.1.1.100
   3-Oxotetradecanoyl-[acyl-carrier protein] + H+ + NADPH <=> (R)-3-Hydroxytetradecanoyl-[acyl-carrier protein] + NADP+  (cytosol)
   Genes: ECMP0215612_RS01060 or ECMP0215612_RS08325

7. 3-hydroxyacyl-[acyl-carrier-protein] dehydratase (n-C14:0) (3HAD140), EC 4.2.1.59
   (R)-3-Hydroxytetradecanoyl-[acyl-carrier protein] => H2O + trans-Tetradec-2-enoyl-[acyl-carrier protein]  (cytosol)

8. enoyl-[acyl-carrier-protein] reductase (NADH) (n-C14:0) (EAR140x), EC 1.3.1.9
   H+ + NADH + trans-Tetradec-2-enoyl-[acyl-carrier protein] => Myristoyl-ACP (n-C14:0ACP) + NAD+  (cytosol)
   Genes: ECMP0215612_RS09275

9. 3-oxoacyl-[acyl-carrier-protein] synthase (n-C16:0) (3OAS160), EC 2.3.1.41
   H+ + Malonyl-[acyl-carrier protein] + Myristoyl-ACP (n-C14:0ACP) => 3-Oxohexadecanoyl-[acyl-carrier protein] + acyl carrier protein + CO2  (cytosol)
   Genes: (ECMP0215612_RS08315 and ECMP0215612_RS08335) or ECMP0215612_RS14915

10. 3-oxoacyl-[acyl-carrier-protein] reductase (n-C16:0) (3OAR160), EC 1.1.1.100
   3-Oxohexadecanoyl-[acyl-carrier protein] + H+ + NADPH <=> R-3-hydroxypalmitoyl-[acyl-carrier protein] + NADP+  (cytosol)
   Genes: ECMP0215612_RS01060 or ECMP0215612_RS08325

11. 3-hydroxyacyl-[acyl-carrier-protein] dehydratase (n-C16:0) (3HAD160), EC 4.2.1.59
   R-3-hydroxypalmitoyl-[acyl-carrier protein] => H2O + trans-Hexadec-2-enoyl-[acyl-carrier protein]  (cytosol)

12. enoyl-[acyl-carrier-protein] reductase (NADH) (n-C16:0) (EAR160x), EC 1.3.1.9
   H+ + NADH + trans-Hexadec-2-enoyl-[acyl-carrier protein] => NAD+ + Palmitoyl-ACP (n-C16:0ACP)  (cytosol)
   Genes: ECMP0215612_RS09275

13. 3-oxoacyl-[acyl-carrier-protein] synthase (n-C18:0) (3OAS180), EC 2.3.1.41
   H+ + Malonyl-[acyl-carrier protein] + Palmitoyl-ACP (n-C16:0ACP) => 3-Oxooctadecanoyl-[acyl-carrier protein] + acyl carrier protein + CO2  (cytosol)
   Genes: ECMP0215612_RS08335 and ECMP0215612_RS08315

14. 3-oxoacyl-[acyl-carrier-protein] reductase (n-C18:0) (3OAR180), EC 1.1.1.100
   3-Oxooctadecanoyl-[acyl-carrier protein] + H+ + NADPH <=> (R)-3-Hydroxyoctadecanoyl-[acyl-carrier protein] + NADP+  (cytosol)
   Genes: ECMP0215612_RS08325 or ECMP0215612_RS01060

15. 3-hydroxyacyl-[acyl-carrier-protein] dehydratase (n-C18:0) (3HAD180), EC 4.2.1.59
   (R)-3-Hydroxyoctadecanoyl-[acyl-carrier protein] => H2O + trans-octadec-2-enoyl-[acyl-carrier protein]  (cytosol)

16. enoyl-[acyl-carrier-protein] reductase (NADH) (n-C18:0) (EAR180x), EC 1.3.1.9
   H+ + NADH + trans-octadec-2-enoyl-[acyl-carrier protein] => NAD+ + Octadecanoyl-ACP (n-C18:0ACP)  (cytosol)
   Genes: ECMP0215612_RS09275

17. 3-oxoacyl-[acyl-carrier-protein] synthase (n-C10:0) (3OAS100), EC 2.3.1.41
   H+ + Malonyl-[acyl-carrier protein] + Octanoyl-ACP (n-C8:0ACP) => 3-Oxodecanoyl-[acyl-carrier protein] + acyl carrier protein + CO2  (cytosol)
   Genes: (ECMP0215612_RS08315 and ECMP0215612_RS08335) or ECMP0215612_RS14915

18. 3-oxoacyl-[acyl-carrier-protein] reductase (n-C10:0) (3OAR100), EC 1.1.1.100
   3-Oxodecanoyl-[acyl-carrier protein] + H+ + NADPH <=> (R)-3-Hydroxydecanoyl-[acyl-carrier protein] + NADP+  (cytosol)
   Genes: ECMP0215612_RS08325 or ECMP0215612_RS01060

19. 3-hydroxyacyl-[acyl-carrier-protein] dehydratase (n-C10:0) (3HAD100), EC 4.2.1.59
   (R)-3-Hydroxydecanoyl-[acyl-carrier protein] => H2O + trans-Dec-2-enoyl-[acyl-carrier protein]  (cytosol)

20. enoyl-[acyl-carrier-protein] reductase (NADH) (n-C10:0) (EAR100x), EC 1.3.1.9
   H+ + NADH + trans-Dec-2-enoyl-[acyl-carrier protein] => Decanoyl-ACP (n-C10:0ACP) + NAD+  (cytosol)
   Genes: ECMP0215612_RS09275

21. 3-oxoacyl-[acyl-carrier-protein] synthase (n-C12:0) (3OAS120), EC 2.3.1.41
   Decanoyl-ACP (n-C10:0ACP) + H+ + Malonyl-[acyl-carrier protein] => 3-Oxododecanoyl-[acyl-carrier protein] + acyl carrier protein + CO2  (cytosol)
   Genes: (ECMP0215612_RS08315 and ECMP0215612_RS08335) or ECMP0215612_RS14915

22. 3-oxoacyl-[acyl-carrier-protein] reductase (n-C12:0) (3OAR120), EC 1.1.1.100
   3-Oxododecanoyl-[acyl-carrier protein] + H+ + NADPH <=> (R)-3-Hydroxydodecanoyl-[acyl-carrier protein] + NADP+  (cytosol)
   Genes: ECMP0215612_RS01060 or ECMP0215612_RS08325

23. 3-hydroxyacyl-[acyl-carrier-protein] dehydratase (n-C12:0) (3HAD120), EC 4.2.1.59
   (R)-3-Hydroxydodecanoyl-[acyl-carrier protein] => H2O + trans-Dodec-2-enoyl-[acyl-carrier protein]  (cytosol)

24. enoyl-[acyl-carrier-protein] reductase (NADH) (n-C12:0) (EAR120x), EC 1.3.1.9
   H+ + NADH + trans-Dodec-2-enoyl-[acyl-carrier protein] => Dodecanoyl-ACP (n-C12:0ACP) + NAD+  (cytosol)
   Genes: ECMP0215612_RS09275

25. 10-methyl-dodecanoyl-ACPmalonyl-[acyl-carrier-protein] C-acyltransferase (decarboxylating) (3OAS10M12), EC 2.3.1.41
   10-methyl-dodecanoyl-ACP + H+ + Malonyl-[acyl-carrier protein] => 12-methyl-3-oxo-tetra-decanoyl-ACP + acyl carrier protein + CO2  (cytosol)
   Genes: ECMP0215612_RS08315 and ECMP0215612_RS08335

26. 12-methyl-3-oxo-tetra-decanoyl-ACPNADP+ oxidoreductase (3OAR12M14), EC 1.1.1.100
   12-methyl-3-oxo-tetra-decanoyl-ACP + H+ + NADPH <=> 12-methyl-3-hydroxy-tetra-decanoyl-ACP + NADP+  (cytosol)
   Genes: ECMP0215612_RS08325 or ECMP0215612_RS01060

27. 12-methyl-3-hydroxy-tetra-decanoyl-ACP hydro-lyase (3HAD12M14), EC 4.2.1.59
   12-methyl-3-hydroxy-tetra-decanoyl-ACP => 12-methyl-trans-tetra-dec-2-enoyl-ACP + H2O  (cytosol)

28. 12-methyl-trans-tetra-dec-2-enoyl-ACPNAD+ oxidoreductase (A-specific) (EAR12M14x), EC 1.3.1.9
   12-methyl-trans-tetra-dec-2-enoyl-ACP + H+ + NADH => 12-methyl-tetra-decanoyl-ACP + NAD+  (cytosol)
   Genes: ECMP0215612_RS09275

29. 12-methyl-tetra-decanoyl-ACPmalonyl-[acyl-carrier-protein] C-acyltransferase (decarboxylating) (3OAS12M14), EC 2.3.1.41
   12-methyl-tetra-decanoyl-ACP + H+ + Malonyl-[acyl-carrier protein] => 14-methyl-3-oxo-hexa-decanoyl-ACP + acyl carrier protein + CO2  (cytosol)
   Genes: ECMP0215612_RS08315 and ECMP0215612_RS08335

30. 14-methyl-3-oxo-hexa-decanoyl-ACPNADP+ oxidoreductase (3OAR14M16), EC 1.1.1.100
   14-methyl-3-oxo-hexa-decanoyl-ACP + H+ + NADPH <=> 14-methyl-3-hydroxy-hexa-decanoyl-ACP + NADP+  (cytosol)
   Genes: ECMP0215612_RS08325 or ECMP0215612_RS01060

31. 14-methyl-3-hydroxy-hexa-decanoyl-ACP hydro-lyase (3HAD14M16), EC 4.2.1.59
   14-methyl-3-hydroxy-hexa-decanoyl-ACP => 14-methyl-trans-hexa-dec-2-enoyl-ACP + H2O  (cytosol)

32. 14-methyl-trans-hexa-dec-2-enoyl-ACPNAD+ oxidoreductase (A-specific) (EAR14M16x), EC 1.3.1.9
   14-methyl-trans-hexa-dec-2-enoyl-ACP + H+ + NADH => 14-methyl-hexa-decanoyl-ACP + NAD+  (cytosol)
   Genes: ECMP0215612_RS09275

33. 11-methyl-dodecanoyl-ACPmalonyl-[acyl-carrier-protein] C-acyltransferase (decarboxylating) (3OAS11M12), EC 2.3.1.41
   11-methyl-dodecanoyl-ACP + H+ + Malonyl-[acyl-carrier protein] => 13-methyl-3-oxo-tetra-decanoyl-ACP + acyl carrier protein + CO2  (cytosol)
   Genes: ECMP0215612_RS08335 and ECMP0215612_RS08315

34. 13-methyl-3-oxo-tetra-decanoyl-ACPNADP+ oxidoreductase (3OAR13M14), EC 1.1.1.100
   13-methyl-3-oxo-tetra-decanoyl-ACP + H+ + NADPH <=> 13-methyl-3-hydroxy-tetra-decanoyl-ACP + NADP+  (cytosol)
   Genes: ECMP0215612_RS08325 or ECMP0215612_RS01060

35. 13-methyl-3-hydroxy-tetra-decanoyl-ACP hydro-lyase (3HAD13M14), EC 4.2.1.59
   13-methyl-3-hydroxy-tetra-decanoyl-ACP => 13-methyl-trans-tetra-dec-2-enoyl-ACP + H2O  (cytosol)

36. 13-methyl-trans-tetra-dec-2-enoyl-ACPNAD+ oxidoreductase (A-specific) (EAR13M14x), EC 1.3.1.9
   13-methyl-trans-tetra-dec-2-enoyl-ACP + H+ + NADH => 13-methyl-tetra-decanoyl-ACP + NAD+  (cytosol)
   Genes: ECMP0215612_RS09275

37. 13-methyl-tetra-decanoyl-ACPmalonyl-[acyl-carrier-protein] C-acyltransferase (decarboxylating) (3OAS13M14), EC 2.3.1.41
   13-methyl-tetra-decanoyl-ACP + H+ + Malonyl-[acyl-carrier protein] => 15-methyl-3-oxo-hexa-decanoyl-ACP + acyl carrier protein + CO2  (cytosol)
   Genes: ECMP0215612_RS08315 and ECMP0215612_RS08335

38. 15-methyl-3-oxo-hexa-decanoyl-ACPNADP+ oxidoreductase (3OAR15M16), EC 1.1.1.100
   15-methyl-3-oxo-hexa-decanoyl-ACP + H+ + NADPH <=> 15-methyl-3-hydroxy-hexa-decanoyl-ACP + NADP+  (cytosol)
   Genes: ECMP0215612_RS08325 or ECMP0215612_RS01060

39. 15-methyl-3-hydroxy-hexa-decanoyl-ACP hydro-lyase (3HAD15M16), EC 4.2.1.59
   15-methyl-3-hydroxy-hexa-decanoyl-ACP => 15-methyl-trans-hexa-dec-2-enoyl-ACP + H2O  (cytosol)

40. 15-methyl-trans-hexa-dec-2-enoyl-ACPNAD+ oxidoreductase (A-specific) (EAR15M16x), EC 1.3.1.9
   15-methyl-trans-hexa-dec-2-enoyl-ACP + H+ + NADH => 15-methyl-hexa-decanoyl-ACP + NAD+  (cytosol)
   Genes: ECMP0215612_RS09275

41. 12-methyl-tridecanoyl-ACPmalonyl-[acyl-carrier-protein] C-acyltransferase (decarboxylating) (3OAS12M13), EC 2.3.1.41
   12-methyl-tridecanoyl-ACP + H+ + Malonyl-[acyl-carrier protein] => 14-methyl-3-oxo-pentadecanoyl-ACP + acyl carrier protein + CO2  (cytosol)
   Genes: ECMP0215612_RS08315 and ECMP0215612_RS08335

42. 14-methyl-3-oxo-pentadecanoyl-ACPNADP+ oxidoreductase (3OAR14M15), EC 1.1.1.100
   14-methyl-3-oxo-pentadecanoyl-ACP + H+ + NADPH <=> 14-methyl-3-hydroxy-pentadecanoyl-ACP + NADP+  (cytosol)
   Genes: ECMP0215612_RS08325 or ECMP0215612_RS01060

43. 2-methylpropionyl-ACPmalonyl-[acyl-carrier-protein] C-acyltransferase (decarboxylating) (3OAS2M3), EC 2.3.1.41
   2-methylpropionyl-ACP,isobutyryl-ACP + H+ + Malonyl-[acyl-carrier protein] => 4-methyl-3-oxo-pentanoyl-ACP + acyl carrier protein + CO2  (cytosol)
   Genes: ECMP0215612_RS08335 and ECMP0215612_RS08315

44. 4-methyl-3-oxo-pentanoyl-ACPNADP+ oxidoreductase (3OAR4M5), EC 1.1.1.100
   4-methyl-3-oxo-pentanoyl-ACP + H+ + NADPH <=> 4-methyl-3-hydroxy-pentanoyl-ACP + NADP+  (cytosol)
   Genes: ECMP0215612_RS08325 or ECMP0215612_RS01060

45. 3-methylbutanoyl-ACPmalonyl-[acyl-carrier-protein] C-acyltransferase (decarboxylating) (3OAS3M4), EC 2.3.1.41
   3-methylbutanoyl-ACP,isovaleryl-ACP + H+ + Malonyl-[acyl-carrier protein] => 5-methyl-3-oxo-hexanoyl-ACP + acyl carrier protein + CO2  (cytosol)
   Genes: ECMP0215612_RS08335 and ECMP0215612_RS08315

46. 5-methyl-3-oxo-hexanoyl-ACPNADP+ oxidoreductase (3OAR5M6), EC 1.1.1.100
   5-methyl-3-oxo-hexanoyl-ACP + H+ + NADPH <=> 5-methyl-3-hydroxy-hexanoyl-ACP + NADP+  (cytosol)
   Genes: ECMP0215612_RS08325 or ECMP0215612_RS01060

47. 5-methyl-3-hydroxy-hexanoyl-ACP hydro-lyase (3HAD5M6), EC 4.2.1.59
   5-methyl-3-hydroxy-hexanoyl-ACP => 5-methyl-trans-hex-2-enoyl-ACP + H2O  (cytosol)

48. 5-methyl-trans-hex-2-enoyl-ACPNAD+ oxidoreductase (A-specific) (EAR5M6x), EC 1.3.1.9
   5-methyl-trans-hex-2-enoyl-ACP + H+ + NADH => 5-methyl-hexanoyl-ACP + NAD+  (cytosol)
   Genes: ECMP0215612_RS09275

49. 5-methyl-hexanoyl-ACPmalonyl-[acyl-carrier-protein] C-acyltransferase (decarboxylating) (3OAS5M6), EC 2.3.1.41
   5-methyl-hexanoyl-ACP + H+ + Malonyl-[acyl-carrier protein] => 7-methyl-3-oxo-octanoyl-ACP + acyl carrier protein + CO2  (cytosol)
   Genes: ECMP0215612_RS08335 and ECMP0215612_RS08315

50. 7-methyl-3-oxo-octanoyl-ACPNADP+ oxidoreductase (3OAR7M8), EC 1.1.1.100
   7-methyl-3-oxo-octanoyl-ACP + H+ + NADPH <=> 7-methyl-3-hydroxy-octanoyl-ACP + NADP+  (cytosol)
   Genes: ECMP0215612_RS08325 or ECMP0215612_RS01060

51. 7-methyl-3-hydroxy-octanoyl-ACP hydro-lyase (3HAD7M8), EC 4.2.1.59
   7-methyl-3-hydroxy-octanoyl-ACP => 7-methyl-trans-oct-2-enoyl-ACP + H2O  (cytosol)

52. 7-methyl-trans-oct-2-enoyl-ACPNAD+ oxidoreductase (A-specific) (EAR7M8x), EC 1.3.1.9
   7-methyl-trans-oct-2-enoyl-ACP + H+ + NADH => 7-methyl-octanoyl-ACP + NAD+  (cytosol)
   Genes: ECMP0215612_RS09275

53. 7-methyl-octanoyl-ACPmalonyl-[acyl-carrier-protein] C-acyltransferase (decarboxylating) (3OAS7M8), EC 2.3.1.41
   7-methyl-octanoyl-ACP + H+ + Malonyl-[acyl-carrier protein] => 9-methyl-3-oxo-decanoyl-ACP + acyl carrier protein + CO2  (cytosol)
   Genes: ECMP0215612_RS08335 and ECMP0215612_RS08315

54. 9-methyl-3-oxo-decanoyl-ACPNADP+ oxidoreductase (3OAR9M10), EC 1.1.1.100
   9-methyl-3-oxo-decanoyl-ACP + H+ + NADPH <=> 9-methyl-3-hydroxy-decanoyl-ACP + NADP+  (cytosol)
   Genes: ECMP0215612_RS01060 or ECMP0215612_RS08325

55. 9-methyl-3-hydroxy-decanoyl-ACP hydro-lyase (3HAD9M10), EC 4.2.1.59
   9-methyl-3-hydroxy-decanoyl-ACP => 9-methyl-trans-dec-2-enoyl-ACP + H2O  (cytosol)

56. 9-methyl-trans-dec-2-enoyl-ACPNAD+ oxidoreductase (A-specific) (EAR9M10x), EC 1.3.1.9
   9-methyl-trans-dec-2-enoyl-ACP + H+ + NADH => 9-methyl-decanoyl-ACP + NAD+  (cytosol)
   Genes: ECMP0215612_RS09275

57. 9-methyl-decanoyl-ACPmalonyl-[acyl-carrier-protein] C-acyltransferase (decarboxylating) (3OAS9M10), EC 2.3.1.41
   9-methyl-decanoyl-ACP + H+ + Malonyl-[acyl-carrier protein] => 11-methyl-3-oxo-dodecanoyl-ACP + acyl carrier protein + CO2  (cytosol)
   Genes: ECMP0215612_RS08335 and ECMP0215612_RS08315

58. 11-methyl-3-oxo-dodecanoyl-ACPNADP+ oxidoreductase (3OAR11M12), EC 1.1.1.100
   11-methyl-3-oxo-dodecanoyl-ACP + H+ + NADPH <=> 11-methyl-3-hydroxy-dodecanoyl-ACP + NADP+  (cytosol)
   Genes: ECMP0215612_RS08325 or ECMP0215612_RS01060

59. 11-methyl-3-hydroxy-dodecanoyl-ACP hydro-lyase (3HAD11M12), EC 4.2.1.59
   11-methyl-3-hydroxy-dodecanoyl-ACP => 11-methyl-trans-dodec-2-enoyl-ACP + H2O  (cytosol)

60. 11-methyl-trans-dodec-2-enoyl-ACPNAD+ oxidoreductase (A-specific) (EAR11M12x), EC 1.3.1.9
   11-methyl-trans-dodec-2-enoyl-ACP + H+ + NADH => 11-methyl-dodecanoyl-ACP + NAD+  (cytosol)
   Genes: ECMP0215612_RS09275

61. 4-methyl-3-oxo-hexanoyl-ACPmalonyl-[acyl-carrier-protein] C-acyltransferase (decarboxylating) (3OAS4M3O6), EC 2.3.1.41
   2-methylbutanoyl-ACP,2-methylbutyryl-ACP + H+ + Malonyl-[acyl-carrier protein] => 4-methyl-3-oxo-hexanoyl-ACP + acyl carrier protein + CO2  (cytosol)
   Genes: ECMP0215612_RS08315 and ECMP0215612_RS08335

62. 4-methyl-3-oxo-hexanoyl-ACPNADP+ oxidoreductase (3OAR4M6), EC 1.1.1.100
   4-methyl-3-oxo-hexanoyl-ACP + H+ + NADPH <=> 4-methyl-3-hydroxy-hexanoyl-ACP + NADP+  (cytosol)
   Genes: ECMP0215612_RS08325 or ECMP0215612_RS01060

63. 4-methyl-3-hydroxy-hexanoyl-ACP hydro-lyase (3HAD4M6), EC 4.2.1.59
   4-methyl-3-hydroxy-hexanoyl-ACP => 4-methyl-trans-hex-2-enoyl-ACP + H2O  (cytosol)

64. 4-methyl-trans-hex-2-enoyl-ACPNAD+ oxidoreductase (A-specific) (EAR4M6x), EC 1.3.1.9
   4-methyl-trans-hex-2-enoyl-ACP + H+ + NADH => 4-methyl-hexanoyl-ACP + NAD+  (cytosol)
   Genes: ECMP0215612_RS09275

65. 4-methyl-hexanoyl-ACPmalonyl-[acyl-carrier-protein] C-acyltransferase (decarboxylating) (3OAS4M6), EC 2.3.1.41
   4-methyl-hexanoyl-ACP + H+ + Malonyl-[acyl-carrier protein] => 6-methyl-3-oxo-octanoyl-ACP + acyl carrier protein + CO2  (cytosol)
   Genes: ECMP0215612_RS08335 and ECMP0215612_RS08315

66. 6-methyl-3-oxo-octanoyl-ACPNADP+ oxidoreductase (3OAR6M8), EC 1.1.1.100
   6-methyl-3-oxo-octanoyl-ACP + H+ + NADPH <=> 6-methyl-3-hydroxy-octanoyl-ACP + NADP+  (cytosol)
   Genes: ECMP0215612_RS01060 or ECMP0215612_RS08325

67. 6-methyl-3-hydroxy-octanoyl-ACP hydro-lyase (3HAD6M8), EC 4.2.1.59
   6-methyl-3-hydroxy-octanoyl-ACP => 6-methyl-trans-oct-2-enoyl-ACP + H2O  (cytosol)

68. 6-methyl-trans-oct-2-enoyl-ACPNAD+ oxidoreductase (A-specific) (EAR6M8x), EC 1.3.1.9
   6-methyl-trans-oct-2-enoyl-ACP + H+ + NADH => 6-methyl-octanoyl-ACP + NAD+  (cytosol)
   Genes: ECMP0215612_RS09275

69. 6-methyl-octanoyl-ACPmalonyl-[acyl-carrier-protein] C-acyltransferase (decarboxylating) (3OAS6M8), EC 2.3.1.41
   6-methyl-octanoyl-ACP + H+ + Malonyl-[acyl-carrier protein] => 8-methyl-3-oxo-decanoyl-ACP + acyl carrier protein + CO2  (cytosol)
   Genes: ECMP0215612_RS08315 and ECMP0215612_RS08335

70. 8-methyl-3-oxo-decanoyl-ACPNADP+ oxidoreductase (3OAR8M10), EC 1.1.1.100
   8-methyl-3-oxo-decanoyl-ACP + H+ + NADPH <=> 8-methyl-3-hydroxy-decanoyl-ACP + NADP+  (cytosol)
   Genes: ECMP0215612_RS01060 or ECMP0215612_RS08325

71. 8-methyl-3-hydroxy-decanoyl-ACP hydro-lyase (3HAD8M10), EC 4.2.1.59
   8-methyl-3-hydroxy-decanoyl-ACP => 8-methyl-trans-dec-2-enoyl-ACP + H2O  (cytosol)

72. 8-methyl-trans-dec-2-enoyl-ACPNAD+ oxidoreductase (A-specific) (EAR8M10x), EC 1.3.1.9
   8-methyl-trans-dec-2-enoyl-ACP + H+ + NADH => 8-methyl-decanoyl-ACP + NAD+  (cytosol)
   Genes: ECMP0215612_RS09275

73. 8-methyl-decanoyl-ACPmalonyl-[acyl-carrier-protein] C-acyltransferase (decarboxylating) (3OAS8M10), EC 2.3.1.41
   8-methyl-decanoyl-ACP + H+ + Malonyl-[acyl-carrier protein] => 10-methyl-3-oxo-dodecanoyl-ACP + acyl carrier protein + CO2  (cytosol)
   Genes: ECMP0215612_RS08335 and ECMP0215612_RS08315

74. 10-methyl-3-oxo-dodecanoyl-ACPNADP+ oxidoreductase (3OAR10M12), EC 1.1.1.100
   10-methyl-3-oxo-dodecanoyl-ACP + H+ + NADPH <=> 10-methyl-3-hydroxy-dodecanoyl-ACP + NADP+  (cytosol)
   Genes: ECMP0215612_RS01060 or ECMP0215612_RS08325

75. 10-methyl-3-hydroxy-dodecanoyl-ACP hydro-lyase (3HAD10M12), EC 4.2.1.59
   10-methyl-3-hydroxy-dodecanoyl-ACP => 10-methyl-trans-dodec-2-enoyl-ACP + H2O  (cytosol)

76. 10-methyl-trans-dodec-2-enoyl-ACPNAD+ oxidoreductase (A-specific) (EAR10M12x), EC 1.3.1.9
   10-methyl-trans-dodec-2-enoyl-ACP + H+ + NADH => 10-methyl-dodecanoyl-ACP + NAD+  (cytosol)
   Genes: ECMP0215612_RS09275

77. 4-methyl-pentanoyl-ACPmalonyl-[acyl-carrier-protein] C-acyltransferase (decarboxylating) (3OAS4M5), EC 2.3.1.41
   4-methyl-pentanoyl-ACP + H+ + Malonyl-[acyl-carrier protein] => 6-methyl-3-oxo-heptanoyl-ACP + acyl carrier protein + CO2  (cytosol)
   Genes: ECMP0215612_RS08335 and ECMP0215612_RS08315

78. 6-methyl-3-oxo-heptanoyl-ACPNADP+ oxidoreductase (3OAR6M7), EC 1.1.1.100
   6-methyl-3-oxo-heptanoyl-ACP + H+ + NADPH <=> 6-methyl-3-hydroxy-heptanoyl-ACP + NADP+  (cytosol)
   Genes: ECMP0215612_RS01060 or ECMP0215612_RS08325

79. 3-oxoacyl-[acyl-carrier-protein] synthase (n-C6:0) (3OAS60), EC 2.3.1.41
   Butyryl-ACP (n-C4:0ACP) + H+ + Malonyl-[acyl-carrier protein] => 3-Oxohexanoyl-[acyl-carrier protein] + acyl carrier protein + CO2  (cytosol)
   Genes: (ECMP0215612_RS08335 and ECMP0215612_RS08315) or ECMP0215612_RS14915

80. 3-oxoacyl-[acyl-carrier-protein] reductase (n-C6:0) (3OAR60), EC 1.1.1.100
   3-Oxohexanoyl-[acyl-carrier protein] + H+ + NADPH <=> (R)-3-Hydroxyhexanoyl-[acyl-carrier protein] + NADP+  (cytosol)
   Genes: ECMP0215612_RS08325 or ECMP0215612_RS01060

81. 3-hydroxyacyl-[acyl-carrier-protein] dehydratase (n-C6:0) (3HAD60), EC 4.2.1.59
   (R)-3-Hydroxyhexanoyl-[acyl-carrier protein] => H2O + trans-Hex-2-enoyl-[acyl-carrier protein]  (cytosol)

82. enoyl-[acyl-carrier-protein] reductase (NADH) (n-C6:0) (EAR60x), EC 1.3.1.9
   H+ + NADH + trans-Hex-2-enoyl-[acyl-carrier protein] => Hexanoyl-ACP (n-C6:0ACP) + NAD+  (cytosol)
   Genes: ECMP0215612_RS09275

83. 3-oxoacyl-[acyl-carrier-protein] synthase (n-C8:0) (3OAS80), EC 2.3.1.41
   H+ + Hexanoyl-ACP (n-C6:0ACP) + Malonyl-[acyl-carrier protein] => 3-Oxooctanoyl-[acyl-carrier protein] + acyl carrier protein + CO2  (cytosol)
   Genes: (ECMP0215612_RS08315 and ECMP0215612_RS08335) or ECMP0215612_RS14915

84. 3-oxoacyl-[acyl-carrier-protein] reductase (n-C8:0) (3OAR80), EC 1.1.1.100
   3-Oxooctanoyl-[acyl-carrier protein] + H+ + NADPH <=> (R)-3-Hydroxyoctanoyl-[acyl-carrier protein] + NADP+  (cytosol)
   Genes: ECMP0215612_RS08325 or ECMP0215612_RS01060

85. 3-hydroxyacyl-[acyl-carrier-protein] dehydratase (n-C8:0) (3HAD80), EC 4.2.1.59
   (R)-3-Hydroxyoctanoyl-[acyl-carrier protein] => H2O + trans-Oct-2-enoyl-[acyl-carrier protein]  (cytosol)

86. enoyl-[acyl-carrier-protein] reductase (NADH) (n-C8:0) (EAR80x), EC 1.3.1.9
   H+ + NADH + trans-Oct-2-enoyl-[acyl-carrier protein] => NAD+ + Octanoyl-ACP (n-C8:0ACP)  (cytosol)
   Genes: ECMP0215612_RS09275

87. 6-methyl-heptanoyl-ACPmalonyl-[acyl-carrier-protein] C-acyltransferase (decarboxylating) (3OAS6M7), EC 2.3.1.41
   6-methyl-heptanoyl-ACP + H+ + Malonyl-[acyl-carrier protein] => 8-methyl-3-oxo-nonanoyl-ACP + acyl carrier protein + CO2  (cytosol)
   Genes: ECMP0215612_RS08335 and ECMP0215612_RS08315

88. 8-methyl-3-oxo-nonanoyl-ACPNADP+ oxidoreductase (3OAR8M9), EC 1.1.1.100
   8-methyl-3-oxo-nonanoyl-ACP + H+ + NADPH <=> 8-methyl-3-hydroxy-nonanoyl-ACP + NADP+  (cytosol)
   Genes: ECMP0215612_RS01060 or ECMP0215612_RS08325

89. 8-methyl-nonanoyl-ACPmalonyl-[acyl-carrier-protein] C-acyltransferase (decarboxylating) (3OAS8M9), EC 2.3.1.41
   8-methyl-nonanoyl-ACP + H+ + Malonyl-[acyl-carrier protein] => 10-methyl-3-oxo-undecanoyl-ACP + acyl carrier protein + CO2  (cytosol)
   Genes: ECMP0215612_RS08335 and ECMP0215612_RS08315

90. 10-methyl-3-oxo-undecanoyl-ACPNADP+ oxidoreductase (3OAR10M11), EC 1.1.1.100
   10-methyl-3-oxo-undecanoyl-ACP + H+ + NADPH <=> 10-methyl-3-hydroxy-undecanoyl-ACP + NADP+  (cytosol)
   Genes: ECMP0215612_RS01060 or ECMP0215612_RS08325

91. beta-ketoacyl-ACP synthase (KAS14), EC 2.3.1.41
   Acetyl-ACP + H+ + Malonyl-[acyl-carrier protein] => acyl carrier protein + Acetoacetyl-ACP + CO2  (cytosol)
   Genes: (ECMP0215612_RS08335 and ECMP0215612_RS08315) or ECMP0215612_RS14915

92. 3-oxoacyl-[acyl-carrier-protein] reductase (n-C4:0) (3OAR40), EC 1.1.1.100
   Acetoacetyl-ACP + H+ + NADPH <=> (3R)-3-Hydroxyacyl-[acyl-carrier protein] + NADP+  (cytosol)
   Genes: ECMP0215612_RS08325 or ECMP0215612_RS01060

93. 3-hydroxyacyl-[acyl-carrier-protein] dehydratase (n-C4:0) (3HAD40), EC 4.2.1.59
   (3R)-3-Hydroxyacyl-[acyl-carrier protein] => But-2-enoyl-[acyl-carrier protein] + H2O  (cytosol)

94. enoyl-[acyl-carrier-protein] reductase (NADH) (n-C4:0) (EAR40x), EC 1.3.1.9
   But-2-enoyl-[acyl-carrier protein] + H+ + NADH => Butyryl-ACP (n-C4:0ACP) + NAD+  (cytosol)
   Genes: ECMP0215612_RS09275

95. 12-methyl-trans-tridec-2-enoyl-ACPNAD+ oxidoreductase (A-specific) (EAR12M13x), EC 1.3.1.9
   12-methyl-trans-tridec-2-enoyl-ACP + H+ + NADH => 12-methyl-tridecanoyl-ACP + NAD+  (cytosol)
   Genes: ECMP0215612_RS09275

96. 14-methyl-trans-pentadec-2-enoyl-ACPNAD+ oxidoreductase (A-specific) (EAR14M15x), EC 1.3.1.9
   14-methyl-trans-pentadec-2-enoyl-ACP + H+ + NADH => 14-methyl-pentadecanoyl-ACP + NAD+  (cytosol)
   Genes: ECMP0215612_RS09275

97. 4-methyl-trans-pent-2-enoyl-ACPNAD+ oxidoreductase (A-specific) (EAR4M5x), EC 1.3.1.9
   4-methyl-trans-pent-2-enoyl-ACP + H+ + NADH => 4-methyl-pentanoyl-ACP + NAD+  (cytosol)
   Genes: ECMP0215612_RS09275

98. 6-methyl-trans-hept-2-enoyl-ACPNAD+ oxidoreductase (A-specific) (EAR6M7x), EC 1.3.1.9
   6-methyl-trans-hept-2-enoyl-ACP + H+ + NADH => 6-methyl-heptanoyl-ACP + NAD+  (cytosol)
   Genes: ECMP0215612_RS09275

99. 8-methyl-trans-non-2-enoyl-ACPNAD+ oxidoreductase (A-specific) (EAR8M9x), EC 1.3.1.9
   8-methyl-trans-non-2-enoyl-ACP + H+ + NADH => 8-methyl-nonanoyl-ACP + NAD+  (cytosol)
   Genes: ECMP0215612_RS09275

100. 3-hydroxyacyl-CoA dehydratase (3-hydroxyisobutyryl-CoA) (ECOAH12), EC 4.2.1.17
   2-Methylprop-2-enoyl-CoA + H2O => (S)-3-Hydroxyisobutyryl-CoA  (cytosol)
   Genes: ECMP0215612_RS15000 or ECMP0215612_RS23275

101. 3-hydroxyacyl-CoA ((R)-3-hydroxybutanoyl-CoA) (ECOAH1R), EC 4.2.1.55
   (R)-3-hydroxybutanoyl-CoA(4-) <=> crotonoyl-CoA(4-) + H2O  (cytosol)
   Genes: ECMP0215612_RS01050

102. 3-hydroxyacyl-CoA dehydratase (3-hydroxybutanoyl-CoA) (ECOAH1), EC 4.2.1.17
   (S)-3-hydroxybutanoyl-CoA(4-) <=> crotonoyl-CoA(4-) + H2O  (cytosol)
   Genes: ECMP0215612_RS23275 or ECMP0215612_RS15000

103. 2-Methylprop-2-enoyl-CoA (2-Methylbut-2-enoyl-CoA) (ECOAH9), EC 4.2.1.17
   2-methylcrotonoyl-CoA(4-) + H2O <=> (2S,3S)-3-hydroxy-2-methylbutanoyl-CoA(4-)  (cytosol)
   Genes: ECMP0215612_RS15000 or ECMP0215612_RS23275

104. 3-hydroxyacyl-CoA dehydrogenase (2-Methylacetoacetyl-CoA) (HACD9), EC 1.1.1.35
   (2S,3S)-3-hydroxy-2-methylbutanoyl-CoA(4-) + NAD+ <=> 2-methylacetoacetyl-CoA(4-) + H+ + NADH  (cytosol)
   Genes: ((ECMP0215612_RS15000 or ECMP0215612_RS23275) and unknown gene) or (ECMP0215612_RS15000 or ECMP0215612_RS23275)

105. Fatty-Acid- Coenzyme A Ligase (Tetradecanoate) (FACOAL140i), EC 6.2.1.3
   ATP + CoA + tetradecanoate (n-C14:0) => AMP + Diphosphate + Tetradecanoyl-CoA (n-C14:0CoA)  (cytosol)
   Genes: ECMP0215612_RS11740 or WP_001295492.1

106. C160 Fatty Acid Activation (FACOAL160i), EC 6.2.1.3
   ATP + CoA + Hexadecanoate (n-C16:0) => AMP + Palmitoyl-CoA (n-C16:0CoA) + Diphosphate  (cytosol)
   Genes: WP_001295492.1 or ECMP0215612_RS11740

107. Fatty-Acid- Coenzyme A Ligase (Hexadecenoate) (FACOAL161)
   ATP + CoA + Hexadecenoate (n-C16:1) <=> AMP + Hexadecenoyl-CoA (n-C16:1CoA) + Diphosphate  (cytosol)
   Genes: ECMP0215612_RS11740 or WP_001295492.1

108. C180 Fatty Acid Activation (FACOAL180i), EC 6.2.1.3
   ATP + CoA + octadecanoate (n-C18:0) => AMP + Diphosphate + Stearoyl-CoA (n-C18:0CoA)  (cytosol)
   Genes: ECMP0215612_RS11740 or WP_001295492.1

109. C181 Fatty Acid Activation (FACOAL181i), EC 6.2.1.3
   ATP + CoA + octadecenoate (n-C18:1) => AMP + Octadecenoyl-CoA (n-C18:1CoA) + Diphosphate  (cytosol)
   Genes: ECMP0215612_RS11740 or WP_001295492.1

110. fatty-acid--CoA ligase (ANTEISO15) (FACOALAI15), EC 6.2.1.3
   ATP + CoA + Fatty acid (Anteiso-C15:0) <=> fa4coa,Anteiso-C15:0 CoA Anteisopentadecanoyl-CoA + AMP + Diphosphate  (cytosol)
   Genes: WP_001295492.1 or ECMP0215612_RS11740

111. fatty-acid--CoA ligase (ANTEISO17) (FACOALAI17), EC 6.2.1.3
   ATP + CoA + Fatty acid (Anteiso-C17:0) <=> fa12coa,Anteiso-C17:0 CoA Anteisoheptadecanoyl-CoA + AMP + Diphosphate  (cytosol)
   Genes: WP_001295492.1 or ECMP0215612_RS11740

112. fatty-acid--CoA ligase (ISO14) (FACOALI14), EC 6.2.1.3
   ATP + CoA + Fatty acid (Iso-C14:0) <=> AMP + fa1coa,Iso-C14:0 CoA Isotetradecanoyl-CoA + Diphosphate  (cytosol)
   Genes: WP_001295492.1 or ECMP0215612_RS11740

113. fatty-acid--CoA ligase (ISO15) (FACOALI15), EC 6.2.1.3
   ATP + CoA + Fatty acid (Iso-C15:0) <=> AMP + fa3coa,Iso-C15:0 CoA Isopentadecanoyl-CoA + Diphosphate  (cytosol)
   Genes: ECMP0215612_RS11740 or WP_001295492.1

114. fatty-acid--CoA ligase (ISO16) (FACOALI16), EC 6.2.1.3
   ATP + CoA + Fatty acid (iso-C16:0) <=> AMP + fa6coa,Iso-C16:0 CoA Isohexadecanoyl-CoA + Diphosphate  (cytosol)
   Genes: WP_001295492.1 or ECMP0215612_RS11740

115. fatty-acid--CoA ligase (ISO17) (FACOALI17), EC 6.2.1.3
   ATP + CoA + Fatty acid (Iso-C17:0) <=> AMP + fa11coa, Iso-C17:0 CoA Isoheptadecanoyl-CoA + Diphosphate  (cytosol)
   Genes: ECMP0215612_RS11740 or WP_001295492.1

116. 3-hydroxyacyl-CoA dehydrogenase (acetoacetyl-CoA) (HACD1), EC 1.1.1.35
   Acetoacetyl-CoA + H+ + NADH <=> (S)-3-hydroxybutanoyl-CoA(4-) + NAD+  (cytosol)
   Genes: (unknown gene and (ECMP0215612_RS23275 or ECMP0215612_RS15000)) or (ECMP0215612_RS15000 or ECMP0215612_RS23275)

117. 3-hydroxyacyl-CoA dehydrogenase (3-oxohexanoyl-CoA) (HACD2), EC 1.1.1.35
   3-Oxohexanoyl-CoA + H+ + NADH <=> (S)-3-Hydroxyhexanoyl-CoA + NAD+  (cytosol)
   Genes: ((ECMP0215612_RS15000 or ECMP0215612_RS23275) and unknown gene) or (ECMP0215612_RS15000 or ECMP0215612_RS23275)

118. 3-hydroxyacyl-CoA dehydrogenase (3-oxooctanoyl-CoA) (HACD3), EC 1.1.1.35
   3-Oxooctanoyl-CoA + H+ + NADH <=> (S)-3-Hydroxyoctanoyl-CoA + NAD+  (cytosol)
   Genes: ((ECMP0215612_RS23275 or ECMP0215612_RS15000) and unknown gene) or (ECMP0215612_RS23275 or ECMP0215612_RS15000)

119. 3-hydroxyacyl-CoA dehydratase (3-hydroxyoctanoyl-CoA) (ECOAH3), EC 4.2.1.17
   (S)-3-Hydroxyoctanoyl-CoA <=> H2O + trans-Oct-2-enoyl-CoA  (cytosol)
   Genes: ECMP0215612_RS23275 or ECMP0215612_RS15000

120. 3-hydroxyacyl-CoA dehydrogenase (3-oxodecanoyl-CoA) (HACD4), EC 1.1.1.35
   3-Oxodecanoyl-CoA + H+ + NADH <=> (S)-3-Hydroxydecanoyl-CoA + NAD+  (cytosol)
   Genes: (unknown gene and (ECMP0215612_RS23275 or ECMP0215612_RS15000)) or (ECMP0215612_RS23275 or ECMP0215612_RS15000)

121. 3-hydroxyacyl-CoA dehydratase (3-hydroxydecanoyl-CoA) (ECOAH4), EC 4.2.1.17
   (S)-3-Hydroxydecanoyl-CoA <=> trans-Dec-2-enoyl-CoA + H2O  (cytosol)
   Genes: ECMP0215612_RS15000 or ECMP0215612_RS23275

122. 3-hydroxyacyl-CoA dehydrogenase (3-oxododecanoyl-CoA) (HACD5), EC 1.1.1.35
   3-Oxododecanoyl-CoA + H+ + NADH <=> (S)-3-Hydroxydodecanoyl-CoA + NAD+  (cytosol)
   Genes: ((ECMP0215612_RS15000 or ECMP0215612_RS23275) and unknown gene) or (ECMP0215612_RS15000 or ECMP0215612_RS23275)

123. 3-hydroxyacyl-CoA dehydratase (3-hydroxydodecanoyl-CoA) (ECOAH5), EC 4.2.1.17
   (S)-3-Hydroxydodecanoyl-CoA <=> trans-Dodec-2-enoyl-CoA + H2O  (cytosol)
   Genes: ECMP0215612_RS23275 or ECMP0215612_RS15000

124. 3-hydroxyacyl-CoA dehydrogenase (3-oxotetradecanoyl-CoA) (HACD6), EC 1.1.1.35
   3-Oxotetradecanoyl-CoA + H+ + NADH <=> (S)-3-Hydroxytetradecanoyl-CoA + NAD+  (cytosol)
   Genes: ((ECMP0215612_RS15000 or ECMP0215612_RS23275) and unknown gene) or (ECMP0215612_RS23275 or ECMP0215612_RS15000)

125. 3-hydroxyacyl-CoA dehydratase (3-hydroxytetradecanoyl-CoA) (ECOAH6), EC 4.2.1.17
   (S)-3-Hydroxytetradecanoyl-CoA <=> H2O + trans-Tetradec-2-enoyl-CoA  (cytosol)
   Genes: ECMP0215612_RS15000 or ECMP0215612_RS23275

126. 3-hydroxyacyl-CoA dehydrogenase (3-oxohexadecanoyl-CoA) (HACD7), EC 1.1.1.35
   3-oxopalmitoyl-CoA(4-) + H+ + NADH <=> (S)-3-Hydroxyhexadecanoyl-CoA + NAD+  (cytosol)
   Genes: (unknown gene and (ECMP0215612_RS23275 or ECMP0215612_RS15000)) or (ECMP0215612_RS23275 or ECMP0215612_RS15000)

127. 3-hydroxyacyl-CoA dehydratase (3-hydroxyhexadecanoyl-CoA) (ECOAH7), EC 4.2.1.17
   (S)-3-Hydroxyhexadecanoyl-CoA <=> H2O + trans-Hexadec-2-enoyl-CoA  (cytosol)
   Genes: ECMP0215612_RS15000 or ECMP0215612_RS23275

128. 3-hydroxyadipyl-CoA dehydrogenase (NADH) (HADPCOADH3), EC 1.1.1.35
   (3S)-3-Hydroxyadipyl-CoA + NAD+ => H+ + NADH + 3-Oxoadipyl-CoA  (cytosol)
   Genes: (unknown gene and (ECMP0215612_RS15000 or ECMP0215612_RS23275)) or (ECMP0215612_RS15000 or ECMP0215612_RS23275)

129. Palmitoyl Coenzyme A Hydrolase (RE0578C)
   docosanoylcoa + H2O <=> CoA + Behenic acid + H+  (cytosol)
   Genes: ECMP0215612_RS14055 or ECMP0215612_RS04195

130. Palmitoyl Coenzyme A Hydrolase (RE0579C), EC 3.1.2.2
   H2O + tetracosanoyl-CoA (n-C24:0CoA) <=> CoA + H+ + lignocerate  (cytosol)
   Genes: ECMP0215612_RS04195 or ECMP0215612_RS14055

131. RE3237 (RE3237C)
   H2O + nervonyl coenzyme A <=> CoA + H+ + nervonate  (cytosol)
   Genes: ECMP0215612_RS14055 or ECMP0215612_RS04195

132. RE3238 (RE3238C)
   11-cis-eicosenoyl-CoA + H2O <=> Eicosenoic acid + CoA + H+  (cytosol)
   Genes: ECMP0215612_RS14055 or ECMP0215612_RS04195

133. RE3239 (RE3239C)
   cis-13-docosenoyl-CoA + H2O <=> CoA + docosenoic acid (C22:1) + H+  (cytosol)
   Genes: ECMP0215612_RS04195 or ECMP0215612_RS14055